One subsystem of AGORA2 Enterococcus faecium HF50104, a genome-scale metabolic model of Enterococcus faecium HF50104, version 2.01: 10 reactions and 12 genes.

reaction | equation | compartment | EC | gene rule | PMID
1,4-beta-D-Glucan glucohydrolase | cellobiose + H2O → 2 D-glucose | cytosol | 3.2.1.21 | SQW_RS10980 or SQW_RS13330 or SQW_RS17095 or SQW_RS07880 or SQW_RS04985 | -
beta-glucosidase (methyl-alpha-D-glucoside) | H2O + alpha-Methyl-D-glucoside ⇌ D-glucose + methanol | cytosol | 3.2.1.21 | SQW_RS10980 or SQW_RS13330 or SQW_RS04985 or SQW_RS07880 or SQW_RS17095 | -
beta-glucosidase | H2O + beta-Methylglucoside ⇌ D-glucose + methanol | cytosol | 3.2.1.21 | SQW_RS04985 or SQW_RS07880 or SQW_RS17095 or SQW_RS10980 or SQW_RS13330 | -
Maltose phosphorylase | Maltose + phosphate ⇌ beta D-Glucose 1-phosphate + D-glucose | cytosol | 2.4.1.8 | (SQW_RS05390 or SQW_RS09440) and (SQW_RS05390 or SQW_RS09440) | -
alpha,alpha-Trehalose:orthophosphate beta-D-glucosyltransferase | phosphate + Trehalose ⇌ beta D-Glucose 1-phosphate + D-glucose | cytosol | 2.4.1.64 | (SQW_RS05390 or SQW_RS09440) and (SQW_RS09440 or SQW_RS05390) | -
beta-fructofuranosidase | H2O + Sucrose 6-phosphate → D-Fructose + D-Glucose 6-phosphate | cytosol | 3.2.1.26 | SQW_RS04750 | -
Alpha-Glucosidase | H2O + Maltose → 2 D-glucose | cytosol | 3.2.1.20 | SQW_RS15465 | -
maltose-6-phosphate hydrolase | H2O + Maltose 6-phosphate → D-Glucose 6-phosphate + D-glucose | cytosol | 3.2.1.122 | - | -
maltose O-acetyltransferase | Acetyl-CoA + Maltose ⇌ Acetyl-maltose + CoA | cytosol | 2.3.1.79 | SQW_RS06705 or SQW_RS04345 | -
trehalose-6-phosphate hydrolase | H2O + alpha,alpha-Trehalose 6-phosphate → D-Glucose 6-phosphate + D-glucose | cytosol | 3.2.1.93 | SQW_RS05580 | -

Genes: SQW_RS10980, SQW_RS13330, SQW_RS17095, SQW_RS07880, SQW_RS04985, SQW_RS04750, SQW_RS15465, SQW_RS06705, SQW_RS04345, SQW_RS05390, SQW_RS09440, SQW_RS05580

Subsystem: Starch and sucrose metabolism